One subsystem of 1896975.0 (lanl/friendlyNets), a genome-scale metabolic model of Bacteroides sp. CAG:1060_57_27: 3 reactions.
The model file names no subsystems; reactions are grouped by the subsystem or pathway that their identifiers have in BiGG, VMH, KEGG or MetaCyc, so a group may be only a fragment of its pathway.

1. RXN-8629, EC 1.8.1.4
   DIHYDROLIPOYL-GCVH + NAD → PROTEIN-LIPOYLLYSINE + NADH + H+  (cytosol)

2. glycine:H-protein-lipoyllysine oxidoreductase (decarboxylating, acceptor-amino-methylating), EC 1.4.4.2
   Glycine + H+ + PROTEIN-LIPOYLLYSINE → CO2 + AMINOMETHYLDIHYDROLIPOYL-GCVH  (cytosol)

3. [protein]-8-S-aminomethyldihydrolipoyllysine:tetrahydrofolate aminomethyltransferase (ammonia-forming), EC 2.1.2.10
   AMINOMETHYLDIHYDROLIPOYL-GCVH + Tetrahydrofolate → NH3 + 5-10-Methylenetetrahydrofolate + DIHYDROLIPOYL-GCVH  (cytosol)

Subsystem: glycine biosynthesis II